A KEGG organism pathway
Organism: Candidatus Carsonella ruddii CS (Prokaryotes > Bacteria > other Gammaproteobacteria > Carsonella)
The steps and any description are KEGG's general ones. This genome's genes are matched to them by orthology.

[Reactions]
- L-Glutamate => L-Glutamyl-tRNA(Glu). tRNA(Glu) + L-Glutamate + ATP <=> L-Glutamyl-tRNA(Glu) + Diphosphate + AMP (R05578, EC 6.1.1.17). Catalysed by glutamyl-tRNA synthetase: gltX (A33Y_0130).
- L-Valine <=> 3-Methyl-2-oxobutanoic acid. L-Valine + 2-Oxoglutarate <=> 3-Methyl-2-oxobutanoic acid + L-Glutamate (R01214, EC 2.6.1.42). Catalysed by branched-chain amino acid aminotransferase: ilvE (A33Y_0211).
- IMP => N6-(1,2-Dicarboxyethyl)-AMP. GTP + IMP + L-Aspartate <=> GDP + Orthophosphate + N6-(1,2-Dicarboxyethyl)-AMP (R01135, EC 6.3.4.4). Catalysed by adenylosuccinate synthase: purA (A33Y_034).
- Tetrahydrofolate => 5,10-Methylenetetrahydrofolate. 5,10-Methylenetetrahydrofolate + Glycine + H2O <=> Tetrahydrofolate + L-Serine (R00945, EC 2.1.2.1). Catalysed by glycine hydroxymethyltransferase: glyA (A33Y_031).

The pathway described above: Biosynthesis of cofactors - Candidatus Carsonella ruddii CS
KEGG pathway crc01240
Class: Pathway map
